AGORA2 Alcaligenes faecalis subsp faecalis NCIB 8687: Tryptophan metabolism
Organism: Alcaligenes faecalis subsp faecalis NCIB 8687
17 reactions and 23 genes.

1. 5-Hydroxy-L-Tryptophan Decarboxy-Lyase, EC 4.1.1.28
   5-hydroxy-L-tryptophan + H+ => CO2 + Serotonin  (cytosol)
   Genes: g.24921.CDS.2389

2. 5-Hydroxykynurenamine Decarboxy-Lyase, EC 4.1.1.28
   5-hydroxykynurenine + H+ => 5-Hydroxykynurenamine + CO2  (cytosol)
   Genes: g.24921.CDS.2389

3. Acetyl Coenzyme A C-Acetyltransferase, EC 2.3.1.9
   2 Acetyl-CoA <=> Acetoacetyl-CoA + CoA  (cytosol)
   Genes: ((g.24921.CDS.355 or g.24921.CDS.2326 or g.24921.CDS.3302 or g.24921.CDS.2766 or g.24921.CDS.540)) or ((g.24921.CDS.540 or g.24921.CDS.3302 or g.24921.CDS.2326 or g.24921.CDS.1825 or g.24921.CDS.2766))

4. anthranilate synthase, EC 4.1.3.27
   chorismate + L-glutamine => anthranilate + L-glutamate + H+ + Pyruvate  (cytosol)
   Genes: 1156918.4.2867_1.peg or 1156918.4.2868_2.peg

5. anthranilate phosphoribosyltransferase, EC 2.4.2.18
   anthranilate + 5-Phospho-alpha-D-ribose 1-diphosphate => Diphosphate + N-(5-Phospho-D-ribosyl)anthranilate  (cytosol)
   Genes: 1156918.4.2869_5.peg

6. phosphoribosylanthranilate isomerase, EC 5.3.1.24
   N-(5-Phospho-D-ribosyl)anthranilate <=> 1-(2-Carboxyphenylamino)-1-deoxy-D-ribulose 5-phosphate  (cytosol)
   Genes: 1156918.4.269_6.peg

7. indole-3-glycerol-phosphate synthase, EC 4.1.1.48
   1-(2-Carboxyphenylamino)-1-deoxy-D-ribulose 5-phosphate + H+ => C-(3-Indolyl)-glycerol 3-phosphate + CO2 + H2O  (cytosol)
   Genes: 1156918.4.2870_9.peg

8. tryptophan synthase (indoleglycerol phosphate), EC 4.2.1.20
   C-(3-Indolyl)-glycerol 3-phosphate + L-serine => Glyceraldehyde 3-phosphate + H2O + L-tryptophan  (cytosol)
   Genes: 1156918.4.976_10.peg or 1156918.4.977_11.peg

9. L-Tryptophan Decarboxy-Lyase, EC 4.1.1.28
   H+ + L-tryptophan => CO2 + Tryptamine  (cytosol)
   Genes: g.24921.CDS.2389

10. Tryptophanase (L-tryptophan) irreversible
   H2O + L-tryptophan => Indole + Ammonium + Pyruvate  (cytosol)

11. tryptophan synthase (indole), EC 4.2.1.122, 4.2.1.20
   Indole + L-serine => H2O + L-tryptophan  (cytosol)
   Genes: 1156918.4.peg.976 or 1156918.4.peg.977

12. L-Tryptophan:Oxygen 2, 3-Oxidoreductase (Decyclizing), EC 1.13.11.11, 1.13.11.52
   O2 + L-tryptophan => N-formyl-L-kynurenine  (cytosol)
   Genes: ((g.24921.CDS.3640)) or ((g.24921.CDS.3640))

13. N-Formyl-L-Kynurenine Amidohydrolase, EC 3.5.1.9
   N-formyl-L-kynurenine + H2O => L-kynurenine + Formate + H+  (cytosol)
   Genes: ((g.24921.CDS.2440)) or ((g.24921.CDS.3475))

14. tryptophan transaminase, EC 2.6.1.27
   2-Oxoglutarate + L-tryptophan <=> L-glutamate + Indolepyruvate  (cytosol)
   Genes: 1156918.4.peg.121

15. tryptophan synthase (indoleglycerol phosphate), EC 4.1.2.8, 4.2.1.20
   C-(3-Indolyl)-glycerol 3-phosphate => Glyceraldehyde 3-phosphate + Indole  (cytosol)
   Genes: 1156918.4.peg.976 or 1156918.4.peg.977

16. anthranilate synthase 2, EC 4.1.3.27
   chorismate + Ammonium => anthranilate + H2O + H+ + Pyruvate  (cytosol)
   Genes: 1156918.4.peg.2867 or 1156918.4.peg.2868

17. 3-Hydroxy-L-Kynurenine Hydrolase, EC 3.7.1.3
   H2O + 3-hydroxy-L-kynurenine => 3-hydroxyanthranilate + L-alanine  (cytosol)
   Genes: g.24921.CDS.2873